One subsystem of Model Exported from COBRA Toolbox (emilpaulitz/PCM), a genome-scale metabolic model of an organism or community that the file does not name: 4 reactions.

1. 2-isopentenyl-diphosphate:AMP delta2-isopentenyltransferase, EC 2.5.1.27
   Adenosine 5-monophosphate + 2 H+, proton + Dimethylallyl_diphosphate => Diphosphate, Pyrophosphate + N6-Prenyladenosine 5'-phosphate  (chloroplast)

2. isopentenyladenosine-5'-monophosphate,NADPH---hemoprotein reductase:oxygen oxidoreductase (trans-zeatin-riboside-monophosphate-forming), EC 1.14.13.-
   O2, oxygen + H+, proton + [Reduced NADPH---hemoprotein reductase] + N6-Prenyladenosine 5'-phosphate <=> H2O, water + [Oxidized NADPH---hemoprotein reductase] + trans-Zeatin riboside monophosphate  (chloroplast)

3. trans-Zeatin riboside monophosphate dephosphorylation
   H2O, water + trans-Zeatin riboside monophosphate <=> Orthophosphate + 2 H+, proton + trans-Zeatin riboside  (chloroplast)

4. trans-zeatin riboside transporter, precursor for zeatin/cytokininin production
   trans-Zeatin riboside [chloroplast] => trans-Zeatin riboside [cytosol]

Subsystem: cytokinin biosynthesis